One subsystem of Bifidobacterium_animalis_subsp__lactis_DSM_10140_SEED_model (Waschina/gapseqEval), a genome-scale metabolic model of Bifidobacterium animalis: 3 reactions and 2 genes.
The model file names no subsystems; reactions are grouped by the subsystem or pathway that their identifiers have in BiGG, VMH, KEGG or MetaCyc, so a group may be only a fragment of its pathway.

1. 6-Amino-2-oxohexanoate cyclation
   2-Oxo-6-aminocaproate -> H2O + H+ + delta1-Piperideine-2-carboxylate  (cytosol_0)
   Genes: unknown gene

2. N2 D 1 carboxylethyl L lysine NADP plus oxidoreductase L lysine forming, EC 1.5.1.16
   H2O + NADP + Lysopine <-> NADPH + Pyruvate + L-Lysine + H+  (cytosol_0)
   Genes: fig|555970.3.peg.1054

3. UDPgalactose:procollagen-5-hydroxy-L-lysine D-galactosyltransferase, EC 2.4.1.50
   UDP-galactose + 5-Hydroxylysine <-> UDP + Procollagen 5-(D-galactosyl)-L-lysine  (cytosol_0)
   Genes: fig|555970.3.peg.1354

Subsystem: Lysine degradation